Stanieria-Cyanosphaera (paromita98/RECONSTRUCTION-OF-GENOME-SCALE-METABOLIC-MODEL): THRBIOSYN-GS
Organism: Stanieria cyanosphaera
7 reactions and 4 genes.

1. ATP:L-aspartate 4-phosphotransferase (rxn00337_c0), EC 2.7.2.4
   ATP + L-Aspartate <-> ADP + 4-Phospho-L-aspartate  (cytosol)
   Genes: NC_019748_1_2704686_2705951

2. L-Aspartate-4-semialdehyde:NADP+ oxidoreductase (phosphorylating) (rxn01643_c0), EC 1.2.1.11
   Phosphate + NADP + L-Aspartate4-semialdehyde <-> H+ + NADPH + 4-Phospho-L-aspartate  (cytosol)
   Genes: NC_019748_1_2846987_2847973

3. L-Homoserine:NAD+ oxidoreductase (rxn01301_c0), EC 1.1.1.3
   H+ + NADH + L-Aspartate4-semialdehyde -> NAD + L-Homoserine  (cytosol)

4. ATP:L-homoserine O-phosphotransferase (rxn01300_c0), EC 2.7.1.39
   ATP + L-Homoserine -> H+ + ADP + O-Phospho-L-homoserine  (cytosol)
   Genes: NC_019748_1_2046626_2045721

5. O-phospho-L-homoserine phosphate-lyase (adding water;L-threonine-forming) (rxn01069_c0), EC 4.2.3.1
   H2O + O-Phospho-L-homoserine <-> Phosphate + L-Threonine  (cytosol)
   Genes: NC_019748_1_3785056_3786033

6. L-Homoserine:NADP+ oxidoreductase (rxn01302_c0), EC 1.1.1.3
   H+ + NADPH + L-Aspartate4-semialdehyde -> NADP + L-Homoserine  (cytosol)

7. O-Phospho-4-hydroxy-L-threonine phospho-lyase (adding water) (rxn03446_c0), EC 4.2.3.1
   H2O + 4-(Phosphonooxy)-threonine <-> Phosphate + 4-Hydroxy-L-threonine  (cytosol)
   Genes: NC_019748_1_3785056_3786033